beta-Alanine metabolism in Lacticaseibacillus paracasei
Subsystem of Lactobacillus paracasei strain TK1501 (Tjmoutinho/Lactobacillus), a genome-scale metabolic model of Lacticaseibacillus paracasei. It holds 3 reactions and 4 genes.
The model file names no subsystems; reactions are grouped by the subsystem or pathway that their identifiers have in BiGG, VMH, KEGG or MetaCyc, so a group may be only a fragment of its pathway.

1. N-Acetyl-beta-alanine amidohydrolase (rxn00658_c), EC 3.5.1.21
   H2O + N-Acetyl-beta-alanine <-> Acetate + beta-Alanine  (cytosol)
   Genes: 1597_._127_._peg_._1820 or 1597_._127_._peg_._321

2. 3-aminopropanal:NAD+ oxidoreductase (rxn00653_c), EC 1.2.1.-, 1.2.1.19, 1.2.1.3
   NADH + 2 H+ + beta-Alanine <-> H2O + NAD + 3-Aminopropanal  (cytosol)
   Genes: 1597_._127_._peg_._2370

3. beta-alanyl-CoA ammonia-lyase (acryloyl-CoA-forming) (rxn02182_c), EC 4.3.1.6
   beta-Alanyl-CoA <-> NH3 + Acrylyl-CoA  (cytosol)
   Genes: 1597_._127_._peg_._2839